One subsystem of AGORA2 Lactococcus garvieae 21881, a genome-scale metabolic model of Lactococcus garvieae 21881, version 2.01: 5 reactions and 10 genes.
Reactions are grouped by the subsystem they have in other AGORA2 strains.

reaction | equation | compartment | EC | gene rule | PMID
tRNA uracil 4-sulfurtransferase | Adenylyl-[ThiS protein] + S-sulfanylcysteine-[IscS protein] + NADPH ⇌ AMP + HS-[IscS protein] + NADP+ + Thiocarboxy-[ThiS protein] | cytoplasm | - | 998087.5.56_20.peg | -
thiazole phosphate synthesis | ATP + L-cysteine + 1-deoxy-D-xylulose 5-phosphate + L-tyrosine → 4-Hydroxy-benzyl alcohol + 4-Methyl-5-(2-phosphoethyl)-thiazole + L-alanine + AMP + CO2 + H2O + H+ + Diphosphate | cytoplasm | - | unknown genes and (WP_017370574.1 or WP_019292404.1 or WP_026063896.1 or LG21881_RS0108275) and unknown genes | -
Thiamin Pyrophosphokinase (Ec 2.7.6.2) | ATP + Thiamin → AMP + H+ + Thiamine diphosphate | cytoplasm | 2.7.6.2 | LG21881_RS0101980 | -
thiaminase | H2O + Thiamin → 4-Amino-5-hydroxymethyl-2-methylpyrimidine + 4-Methyl-5-(2-hydroxyethyl)-thiazole + H+ | cytoplasm | 3.5.99.2 | LG21881_RS0110235 or WP_019292738.1 | -
thiamine-phosphate kinase | ATP + Thiamin monophosphate → ADP + Thiamine diphosphate | cytoplasm | 2.7.4.16 | LG21881_RS0100150 or WP_019291340.1 | -

Genes: 998087.5.56_20.peg, WP_017370574.1, WP_019292404.1, WP_026063896.1, LG21881_RS0108275, LG21881_RS0101980, LG21881_RS0110235, WP_019292738.1, LG21881_RS0100150, WP_019291340.1

Subsystem: Thiamine metabolism